Folate Biosynthesis in Fusobacterium nucleatum subsp. nucleatum ATCC 25586
Subsystem of Fusobacterium nucleatum subsp. nucleatum ATCC 25586 SEED model (ModelSEED/ProjectNotebooks), a genome-scale metabolic model of Fusobacterium nucleatum subsp. nucleatum ATCC 25586. It holds 13 reactions and 9 genes.

1. chorismate:L-glutamine aminotransferase, EC 2.6.1.85
   L-Glutamine + Chorismate <-> L-Glutamate + ADC  (cytosol)
   Genes: peg.225 and peg.226

2. Tetrahydrofolate:L-glutamate gamma-ligase (ADP-forming), EC 6.3.2.17
   ATP + L-Glutamate + Tetrahydrofolate -> ADP + Phosphate + H+ + THF-L-glutamate  (cytosol)
   Genes: peg.1590

3. 7,8-dihydropteroate:L-glutamate ligase (ADP-forming), EC 6.3.2.12
   ATP + L-Glutamate + Dihydropteroate -> ADP + Phosphate + H+ + Dihydrofolate  (cytosol)
   Genes: peg.1590

4. 5,6,7,8-Tetrahydrofolate:NADP+ oxidoreductase, EC 1.5.1.3
   NADP + Tetrahydrofolate <-> NADPH + H+ + Dihydrofolate  (cytosol)
   Genes: peg.827

5. Dihydrofolate:NADP+ oxidoreductase, EC 1.5.1.3
   NADP + Dihydrofolate <-> NADPH + H+ + Folate  (cytosol)
   Genes: peg.827

6. 4-amino-4-deoxychorismate pyruvate-lyase, EC 4.1.3.38
   ADC -> Pyruvate + H+ + ABEE  (cytosol)
   Genes: peg.224

7. 2-Amino-4-hydroxy-6-hydroxymethyl-7,8-dihydropteridine:4-, EC 2.5.1.15
   ABEE + 6-hydroxymethyl dihydropterin <-> H2O + Dihydropteroate  (cytosol)
   Genes: peg.666

8. 2-Amino-4-hydroxy-6-hydroxymethyl-7,8-dihydropteridine-, EC 2.5.1.15
   ABEE + 2-Amino-4-hydroxy-6-hydroxymethyl-7-8-dihydropteridinediphosphate -> PPi + Dihydropteroate  (cytosol)
   Genes: peg.666

9. 2-Amino-4-hydroxy-6-(D-erythro-1,2,3-trihydroxypropyl)-7,8-, EC 4.1.2.25
   Dihydroneopterin <-> Glycolaldehyde + 6-hydroxymethyl dihydropterin  (cytosol)
   Genes: peg.665

10. ATP:2-amino-4-hydroxy-6-hydroxymethyl-7,8-dihydropteridine, EC 2.7.6.3
   ATP + 6-hydroxymethyl dihydropterin <-> AMP + 2-Amino-4-hydroxy-6-hydroxymethyl-7-8-dihydropteridinediphosphate  (cytosol)
   Genes: peg.665

11. 5,10-methylenetetrahydrofolate:NADP+ oxidoreductase, EC 1.5.1.5
   NADP + 5-10-Methylenetetrahydrofolate <-> NADPH + 5-10-Methenyltetrahydrofolate  (cytosol)
   Genes: peg.2061

12. 5,10-Methenyltetrahydrofolate 5-hydrolase(decyclizing), EC 3.5.4.9
   H2O + 5-10-Methenyltetrahydrofolate <-> H+ + 10-Formyltetrahydrofolate  (cytosol)
   Genes: (peg.2061) or (peg.546)

13. Formate:tetrahydrofolate ligase (ADP-forming), EC 3.5.4.9
   ATP + Formate + Tetrahydrofolate <-> ADP + Phosphate + 10-Formyltetrahydrofolate  (cytosol)
   Genes: peg.546

Genes: peg.225, peg.226, peg.666, peg.224, peg.665, peg.2061, peg.1590, peg.827, peg.546